# Metabolic pathways - Chlorobaculum limnaeum (part 5 of 6)
KEGG pathway clz01100
Organism: Chlorobaculum limnaeum (Prokaryotes > Bacteria > Chlorobiota > Chlorobaculum)
Projected from a reference pathway through KEGG orthologs, so not all of it need apply to this organism.

[Further reactions]
  GTP <=> (8S)-3',8-Cyclo-7,8-dihydroguanosine 5'-triphosphate. GTP + S-Adenosyl-L-methionine + Reduced acceptor <=> (8S)-3',8-Cyclo-7,8-dihydroguanosine 5'-triphosphate + 5'-Deoxyadenosine + L-Methionine + Acceptor (R09394, EC 4.1.99.22). Catalysed by GTP 3',8-cyclase: BIU88_04140.
  Adenylated molybdopterin <=> Molybdoenzyme molybdenum cofactor. Adenylated molybdopterin + Molybdate <=> Molybdoenzyme molybdenum cofactor + AMP + H2O (R09735, EC 2.10.1.1). Catalysed by molybdopterin molybdotransferase: BIU88_04150.
  3-Aminopropanal <=> beta-Alanine. 3-Aminopropanal + NAD+ + H2O <=> beta-Alanine + NADH + H+ (R00904, EC 1.2.1.3). Catalysed by aldehyde dehydrogenase (NAD+): BIU88_10235.
  8-Amino-7-(carboxyamino)nonanoate <=> Dethiobiotin. 8-Amino-7-(carboxyamino)nonanoate + ATP <=> Dethiobiotin + ADP + Orthophosphate (R12934, EC 6.3.3.3). Catalysed by dethiobiotin synthetase: BIU88_12315.
  UDP-2-acetamido-2-deoxy-alpha-D-ribo-hex-3-uluronate <=> UDP-2-acetamido-3-amino-2,3-dideoxy-alpha-D-glucuronate. UDP-2-acetamido-2-deoxy-alpha-D-ribo-hex-3-uluronate + L-Glutamate <=> UDP-2-acetamido-3-amino-2,3-dideoxy-alpha-D-glucuronate + 2-Oxoglutarate (R10141, EC 2.6.1.98). Catalysed by UDP-2-acetamido-2-deoxy-ribo-hexuluronate aminotransferase: BIU88_03285.
  gamma-Carotene <=> 1'-Hydroxy-gamma-carotene. gamma-Carotene + H2O <=> 1'-Hydroxy-gamma-carotene (R07516, EC 4.2.1.131). Catalysed by carotenoid 1,2-hydratase: BIU88_01405.
  1D-myo-Inositol 3-phosphate <=> myo-Inositol. 1D-myo-Inositol 3-phosphate + H2O <=> myo-Inositol + Orthophosphate (R01187, EC 3.1.3.25). Catalysed by myo-inositol-1(or 4)-monophosphatase: BIU88_02385.
  L-Arginine <=> Agmatine. L-Arginine <=> Agmatine + CO2 (R00566, EC 4.1.1.19). Catalysed by arginine decarboxylase: BIU88_08185.
  N4-Acetylaminobutanal <=> 4-Acetamidobutanoate. N4-Acetylaminobutanal + NAD+ + H2O <=> 4-Acetamidobutanoate + NADH + H+ (R05050, EC 1.2.1.3). Catalysed by aldehyde dehydrogenase (NAD+): BIU88_10235.
  1-Acyl-sn-glycerol 3-phosphate <=> Phosphatidate. Phosphatidate + CoA <=> 1-Acyl-sn-glycerol 3-phosphate + Acyl-CoA (R02241, EC 2.3.1.51). Catalysed by 1-acyl-sn-glycerol-3-phosphate acyltransferase: BIU88_06590, BIU88_10910.
  2,5-Dioxopentanoate <=> 2-Oxoglutarate. 2,5-Dioxopentanoate + NADP+ + H2O <=> 2-Oxoglutarate + NADPH + H+ (R00264, EC 1.2.1.3). Catalysed by aldehyde dehydrogenase (NAD+): BIU88_10235.
  (S)-1-Pyrroline-5-carboxylate <=> L-Proline. L-Proline + NAD+ <=> (S)-1-Pyrroline-5-carboxylate + NADH + H+ (R01248, EC 1.5.1.2). Catalysed by pyrroline-5-carboxylate reductase: BIU88_11475.
  N-Acetylmuramate <=> N-Acetylmuramic acid alpha-1-phosphate. N-Acetylmuramate + ATP <=> N-Acetylmuramic acid alpha-1-phosphate + ADP (R11024, EC 2.7.1.221). Catalysed by N-acetylmuramate 1-kinase: BIU88_11035.
  O-Phospho-L-serine <=> L-Serine. O-Phospho-L-serine + H2O <=> L-Serine + Orthophosphate (R00582, EC 3.1.3.3). Catalysed by phosphoserine phosphatase: BIU88_00645.
  Prephenate <=> Phenylpyruvate. Prephenate <=> Phenylpyruvate + H2O + CO2 (R01373, EC 4.2.1.51). Catalysed by prephenate dehydratase: BIU88_02360.
  Phenylpyruvate <=> L-Phenylalanine. L-Phenylalanine + 2-Oxoglutarate <=> Phenylpyruvate + L-Glutamate (R00694, EC 2.6.1.1, 2.6.1.9). Catalysed by aspartate aminotransferase: BIU88_06275; histidinol-phosphate aminotransferase: BIU88_04730.
  Prephenate <=> 3-(4-Hydroxyphenyl)pyruvate. Prephenate + NAD+ <=> 3-(4-Hydroxyphenyl)pyruvate + CO2 + NADH + H+ (R01728, EC 1.3.1.12). Catalysed by prephenate dehydrogenase: BIU88_11515.
  Succinate semialdehyde <=> Succinate. Succinate semialdehyde + NAD+ + H2O <=> Succinate + NADH + H+ (R00713, EC 1.2.1.16). Catalysed by succinate-semialdehyde dehydrogenase / glutarate-semialdehyde dehydrogenase: BIU88_02810.
  Succinate semialdehyde <=> Succinate. Succinate semialdehyde + NADP+ + H2O <=> Succinate + NADPH + H+ (R00714, EC 1.2.1.16, 1.2.1.79). Catalysed by succinate-semialdehyde dehydrogenase / glutarate-semialdehyde dehydrogenase: BIU88_02810.
  L-Arogenate <=> L-Phenylalanine. L-Arogenate <=> L-Phenylalanine + H2O + CO2 (R00691, EC 4.2.1.51). Catalysed by prephenate dehydratase: BIU88_02360.
  N-Acetyl-D-mannosamine <=> N-Acetylneuraminate. N-Acetylneuraminate + Orthophosphate <=> N-Acetyl-D-mannosamine + Phosphoenolpyruvate + H2O (R01804, EC 2.5.1.56). Catalysed by N-acetylneuraminate synthase: BIU88_06970.
  Starch <=> D-Glucose 1-phosphate. Starch + Orthophosphate <=> Amylose + D-Glucose 1-phosphate (R02111, EC 2.4.1.1). Catalysed by glycogen phosphorylase: BIU88_02695.
  Hexadecanoic acid <=> Palmitoyl-CoA. ATP + Hexadecanoic acid + CoA <=> AMP + Palmitoyl-CoA + Diphosphate (R01280, EC 6.2.1.3). Catalysed by long-chain-fatty-acid---CoA ligase: BIU88_05270, BIU88_11600.
  Ubiquinone + NADH + H+ => Ubiquinol + NAD+. Ubiquinone + NADH + H+ + 4 H+ <=> Ubiquinol + NAD+ + 4 H+ (R11945, EC 7.1.1.2). Catalysed by NADH-quinone oxidoreductase subunit A: BIU88_07295; NADH-quinone oxidoreductase subunit B: BIU88_07290; NADH-quinone oxidoreductase subunit C: BIU88_07285; NADH-quinone oxidoreductase subunit D: BIU88_07280; NADH-quinone oxidoreductase subunit H: BIU88_07275; NADH-quinone oxidoreductase subunit I: BIU88_07270; NADH-quinone oxidoreductase subunit J: BIU88_07265; NADH-quinone oxidoreductase subunit K: BIU88_07260; NADH-quinone oxidoreductase subunit L: BIU88_07255; NADH-quinone oxidoreductase subunit M: BIU88_07250; NADH-quinone oxidoreductase subunit N: BIU88_07245.
  D-Ribose 5-phosphate <=> 5-Phospho-alpha-D-ribose 1-diphosphate. ATP + D-Ribose 5-phosphate <=> AMP + 5-Phospho-alpha-D-ribose 1-diphosphate (R01049, EC 2.7.6.1). Catalysed by ribose-phosphate pyrophosphokinase: BIU88_03980.
  Thiosulfate <=> Sulfate. Thiosulfate + 5 H2O + 8 Ferricytochrome c <=> 2 Sulfate + 8 Ferrocytochrome c + 10 H+ (R10151). Catalysed by L-cysteine S-thiosulfotransferase: BIU88_05985; L-cysteine S-thiosulfotransferase: BIU88_06000; S-sulfosulfanyl-L-cysteine sulfohydrolase: BIU88_05975; sulfur-oxidizing protein SoxY: BIU88_05995; sulfur-oxidizing protein SoxZ: BIU88_05990.
  Plastoquinol + Oxidized plastocyanin => Plastoquinone + Reduced plastocyanin. Plastoquinol + 2 Oxidized plastocyanin + 2 H+ <=> Plastoquinone + 2 Reduced plastocyanin + 4 H+ (R03817, EC 7.1.1.6). Catalysed by cytochrome b6-f complex iron-sulfur subunit: BIU88_01410.
  Hydrogen sulfide <=> Sulfur. Hydrogen sulfide + 2 Ferricytochrome c <=> Sulfur + 2 Ferrocytochrome c + 2 H+ (R09499, EC 1.8.2.3). Catalysed by sulfide dehydrogenase [flavocytochrome c] flavoprotein chain: BIU88_06005, BIU88_11150; cytochrome subunit of sulfide dehydrogenase: BIU88_11145.
  2-Oxoadipate <=> Glutaryl-CoA. 2-Oxoadipate + CoA + NAD+ <=> Glutaryl-CoA + CO2 + NADH + H+ (R01933, EC 1.2.1.-). Catalysed by dihydrolipoyl dehydrogenase: BIU88_04405.
  Malonyl-[acyl-carrier protein] + Hexadecanoyl-[acp] <=> 3-Oxostearoyl-[acp]. Hexadecanoyl-[acp] + Malonyl-[acyl-carrier protein] <=> 3-Oxostearoyl-[acp] + Acyl-carrier protein + CO2 (R07762, EC 2.3.1.179). Catalysed by 3-oxoacyl-[acyl-carrier-protein] synthase II: BIU88_11810.
  3-Oxostearoyl-[acp] <=> (3R)-3-Hydroxyoctadecanoyl-[acyl-carrier protein]. 3-Oxostearoyl-[acp] + NADPH + H+ <=> (3R)-3-Hydroxyoctadecanoyl-[acyl-carrier protein] + NADP+ (R07763, EC 1.1.1.100). Catalysed by 3-oxoacyl-[acyl-carrier protein] reductase: BIU88_00510, BIU88_04490, BIU88_06460, BIU88_11800.
  (2E)-Octadecenoyl-[acp] <=> Octadecanoyl-[acyl-carrier protein]. (2E)-Octadecenoyl-[acp] + NADH + H+ <=> Octadecanoyl-[acyl-carrier protein] + NAD+ (R07765, EC 1.3.1.9). Catalysed by enoyl-[acyl-carrier protein] reductase I: BIU88_01700.
  Retinol <=> Retinal. Retinol + NAD+ <=> Retinal + NADH + H+ (R02124, EC 1.1.1.1). Catalysed by alcohol dehydrogenase, propanol-preferring: BIU88_04570.
  CoA <=> Acyl-carrier protein. CoA + Apo-[acyl-carrier protein] <=> Adenosine 3',5'-bisphosphate + Acyl-carrier protein (R01625, EC 2.7.8.7, 2.7.8.-). Catalysed by holo-[acyl-carrier protein] synthase: acpS (BIU88_10500); 4'-phosphopantetheinyl transferase: BIU88_12230.
  Acetyl-CoA <=> Malonyl-CoA. Malonyl-CoA + Pyruvate <=> Acetyl-CoA + Oxaloacetate (R00353, EC 2.1.3.1). Catalysed by methylmalonyl-CoA carboxyltransferase 5S subunit: BIU88_04865; methylmalonyl-CoA carboxyltransferase 12S subunit: BIU88_04855, BIU88_04860; methylmalonyl-CoA carboxyltransferase 1.3S subunit: BIU88_04850.
  Propanoyl-CoA <=> (S)-Methylmalonyl-CoA. (S)-Methylmalonyl-CoA + Pyruvate <=> Propanoyl-CoA + Oxaloacetate (R00930, EC 2.1.3.1). Catalysed by methylmalonyl-CoA carboxyltransferase 5S subunit: BIU88_04865.
  L-Glutamate <=> L-Glutamine. L-Glutamine + H2O <=> L-Glutamate + Ammonia (R00256, EC 3.5.1.2, 6.3.5.5). Catalysed by carbamoyl-phosphate synthase large subunit: BIU88_02330, BIU88_02720; carbamoyl-phosphate synthase small subunit: BIU88_11410; phosphoribosylformylglycinamidine synthase subunit PurQ / glutaminase: BIU88_04115.
  L-Glutamate <=> D-Glutamate (R00260, EC 5.1.1.3). Catalysed by glutamate racemase: BIU88_01310.
  2-Oxoglutarate <=> L-Glutamate. 2 L-Glutamate + NADP+ <=> L-Glutamine + 2-Oxoglutarate + NADPH + H+ (R00114, EC 1.4.1.13). Catalysed by glutamate synthase (NADPH) large chain: BIU88_09750; glutamate synthase (NADPH) small chain: BIU88_09030, BIU88_09745.
  2-Oxoglutarate <=> L-Glutamate. L-Glutamate + NAD+ + H2O <=> 2-Oxoglutarate + Ammonia + NADH + H+ (R00243, EC 1.4.1.3). Catalysed by glutamate dehydrogenase (NAD(P)+): BIU88_10845.
  (4R)-4-Hydroxy-2-oxoglutarate <=> L-erythro-4-Hydroxyglutamate. L-erythro-4-Hydroxyglutamate + 2-Oxoglutarate <=> (4R)-4-Hydroxy-2-oxoglutarate + L-Glutamate (R05052, EC 2.6.1.1). Catalysed by aspartate aminotransferase: BIU88_06275.
  Ammonia <=> Hydroxylamine. Ammonia + NAD+ + H2O <=> Hydroxylamine + NADH + H+ (R00143, EC 1.7.99.1). Catalysed by hydroxylamine reductase: BIU88_08890.
  Acetate <=> Acetyl adenylate. ATP + Acetate <=> Diphosphate + Acetyl adenylate (R00316, EC 6.2.1.1). Catalysed by acetyl-CoA synthetase: BIU88_02420.
  Acetyl adenylate <=> Acetyl-CoA. Acetyl adenylate + CoA <=> AMP + Acetyl-CoA (R00236, EC 6.2.1.1). Catalysed by acetyl-CoA synthetase: BIU88_02420.
  Acetaldehyde <=> Acetate. Acetaldehyde + NAD+ + H2O <=> Acetate + NADH + H+ (R00710, EC 1.2.1.3). Catalysed by aldehyde dehydrogenase (NAD+): BIU88_10235.
  Pyruvate <=> (R)-Lactate. (R)-Lactate + 2 Ferricytochrome c <=> Pyruvate + 2 Ferrocytochrome c + 2 H+ (R00197, EC 1.1.2.4). Catalysed by D-lactate dehydrogenase (cytochrome): BIU88_08170.
  Acetyl phosphate <=> Acetate. Acetyl phosphate + H2O <=> Acetate + Orthophosphate (R00317, EC 3.6.1.7). Catalysed by acylphosphatase: BIU88_00210.
  Pyruvate <=> Acetyl-CoA. Pyruvate + CoA + NAD+ <=> Acetyl-CoA + CO2 + NADH + H+ (R00209, EC 1.2.1.104). Catalysed by dihydrolipoyl dehydrogenase: BIU88_04405.
  L-Cysteate <=> 3-Sulfopyruvate. L-Cysteate + 2-Oxoglutarate <=> 3-Sulfopyruvate + L-Glutamate (R02433, EC 2.6.1.1). Catalysed by aspartate aminotransferase: BIU88_06275.
  D-Alanine <=> D-Alanyl-D-alanine. ATP + 2 D-Alanine <=> ADP + Orthophosphate + D-Alanyl-D-alanine (R01150, EC 6.3.2.4). Catalysed by D-alanine-D-alanine ligase: BIU88_04045.
  3-Sulfinylpyruvate <=> 3-Sulfino-L-alanine. 3-Sulfino-L-alanine + 2-Oxoglutarate <=> 3-Sulfinylpyruvate + L-Glutamate (R02619, EC 2.6.1.1). Catalysed by aspartate aminotransferase: BIU88_06275.
  L-Cysteine + [Enzyme]-cysteine <=> [Enzyme]-S-sulfanylcysteine. [Enzyme]-cysteine + L-Cysteine <=> [Enzyme]-S-sulfanylcysteine + L-Alanine (R07460, EC 2.8.1.7). Catalysed by cysteine desulfurase: BIU88_10720.
  Mercaptopyruvate <=> L-Cysteine. L-Cysteine + 2-Oxoglutarate <=> Mercaptopyruvate + Glutamate (R00896, EC 2.6.1.1). Catalysed by aspartate aminotransferase: BIU88_06275.
  Oxaloacetate <=> L-Aspartate. L-Aspartate + H2O + Oxygen <=> Oxaloacetate + Ammonia + Hydrogen peroxide (R00357, EC 1.4.3.16). Catalysed by L-aspartate oxidase: BIU88_08190.
  L-Threonine O-3-phosphate <=> D-1-Aminopropan-2-ol O-phosphate. L-Threonine O-3-phosphate <=> D-1-Aminopropan-2-ol O-phosphate + CO2 (R06530, EC 4.1.1.81). Catalysed by threonine-phosphate decarboxylase: BIU88_04950.
  2-Oxoglutarate <=> Succinyl-CoA. 2-Oxoglutarate + CoA + NAD+ <=> Succinyl-CoA + CO2 + NADH + H+ (R08549, EC 1.2.1.105). Catalysed by dihydrolipoyl dehydrogenase: BIU88_04405.
  D-Glutamate <=> D-Glutamine. D-Glutamine + H2O <=> D-Glutamate + Ammonia (R01579, EC 3.5.1.2). Catalysed by phosphoribosylformylglycinamidine synthase subunit PurQ / glutaminase: BIU88_04115.
  (S)-Methylmalonate semialdehyde <=> Methylmalonate. (S)-Methylmalonate semialdehyde + NAD+ + H2O <=> Methylmalonate + NADH + H+ (R03869, EC 1.2.1.3). Catalysed by aldehyde dehydrogenase (NAD+): BIU88_10235.
  3-Fumarylpyruvate <=> Fumarate + Pyruvate. 3-Fumarylpyruvate + H2O <=> Fumarate + Pyruvate (R01085, EC 3.7.1.20). Catalysed by fumarylpyruvate hydrolase: BIU88_05885.
  L-Phenylalanine <=> 2-Phenylacetamide. L-Phenylalanine + Oxygen <=> 2-Phenylacetamide + CO2 (R00698, EC 1.11.1.21). Catalysed by catalase-peroxidase: BIU88_03300.
  4-Coumaryl alcohol <=> p-Hydroxyphenyl lignin (R04007, EC 1.11.1.21). Catalysed by catalase-peroxidase: BIU88_03300.
  Coniferyl alcohol <=> Guaiacyl lignin (R02596, EC 1.11.1.21). Catalysed by catalase-peroxidase: BIU88_03300.
  Sinapyl alcohol <=> Syringyl lignin (R03919, EC 1.11.1.21). Catalysed by catalase-peroxidase: BIU88_03300.
  Itaconate <=> Itaconyl-CoA. ATP + Itaconate + CoA <=> ADP + Orthophosphate + Itaconyl-CoA (R02404, EC 6.2.1.5). Catalysed by succinyl-CoA synthetase alpha subunit: BIU88_01215; succinyl-CoA synthetase beta subunit: BIU88_09780.
  D-Fructose 6-phosphate <=> D-Fructose 1,6-bisphosphate. Diphosphate + D-Fructose 6-phosphate <=> Orthophosphate + D-Fructose 1,6-bisphosphate (R00764, EC 2.7.1.90). Catalysed by ATP-dependent phosphofructokinase / diphosphate-dependent phosphofructokinase: BIU88_01110.
  GTP <=> Guanosine 3'-diphosphate 5'-triphosphate. ATP + GTP <=> AMP + Guanosine 3'-diphosphate 5'-triphosphate (R00429, EC 2.7.6.5). Catalysed by GTP diphosphokinase / guanosine-3',5'-bis(diphosphate) 3'-diphosphatase: BIU88_02960.
  Guanosine 3'-diphosphate 5'-triphosphate <=> Guanosine 3',5'-bis(diphosphate). Guanosine 3'-diphosphate 5'-triphosphate + H2O <=> Guanosine 3',5'-bis(diphosphate) + Orthophosphate (R03409, EC 3.6.1.11, 3.6.1.40). Catalysed by exopolyphosphatase / guanosine-5'-triphosphate,3'-diphosphate pyrophosphatase: BIU88_08960, BIU88_11585.
  Guanosine 3',5'-bis(diphosphate) <=> GDP. Guanosine 3',5'-bis(diphosphate) + H2O <=> GDP + Diphosphate (R00336, EC 3.1.7.2). Catalysed by GTP diphosphokinase / guanosine-3',5'-bis(diphosphate) 3'-diphosphatase: BIU88_02960.
  Guanine <=> GMP. GMP + Diphosphate <=> Guanine + 5-Phospho-alpha-D-ribose 1-diphosphate (R01229, EC 2.4.2.8). Catalysed by hypoxanthine phosphoribosyltransferase: BIU88_03140.
  Xanthine <=> Xanthosine 5'-phosphate. Xanthosine 5'-phosphate + Diphosphate <=> Xanthine + 5-Phospho-alpha-D-ribose 1-diphosphate (R02142, EC 2.4.2.8). Catalysed by hypoxanthine phosphoribosyltransferase: BIU88_03140.
  Xanthosine 5'-phosphate <=> Xanthosine. Xanthosine 5'-phosphate + H2O <=> Xanthosine + Orthophosphate (R02719, EC 3.1.3.5). Catalysed by 5'/3'-nucleotidase: BIU88_02905.
  Xanthosine <=> Xanthine. Xanthosine + Orthophosphate <=> Xanthine + alpha-D-Ribose 1-phosphate (R02297, EC 2.4.2.1). Catalysed by purine-nucleoside phosphorylase: BIU88_01900.
  dGTP <=> dGMP. dGTP + H2O <=> dGMP + Diphosphate (R01855, EC 3.6.1.-). Catalysed by XTP/dITP diphosphohydrolase: BIU88_01600.
  Deoxyguanosine <=> dGMP. dGMP + H2O <=> Deoxyguanosine + Orthophosphate (R01968, EC 3.1.3.5). Catalysed by 5'/3'-nucleotidase: BIU88_02905.
  Deoxyguanosine <=> Guanine. Deoxyguanosine + Orthophosphate <=> Guanine + 2-Deoxy-D-ribose 1-phosphate (R01969, EC 2.4.2.1). Catalysed by purine-nucleoside phosphorylase: BIU88_01900.
  Tetrahydrofolate <=> 10-Formyltetrahydrofolate. 10-Formyltetrahydrofolate + H2O <=> Formate + Tetrahydrofolate (R00944, EC 3.5.1.10). Catalysed by formyltetrahydrofolate deformylase: BIU88_01805.
  Folinic acid <=> 5,10-Methenyltetrahydrofolate. ATP + Folinic acid + H+ <=> ADP + Orthophosphate + 5,10-Methenyltetrahydrofolate (R02301, EC 6.3.3.2). Catalysed by 5-formyltetrahydrofolate cyclo-ligase: BIU88_05870.
  Tetrahydrofolate <=> 10-Formyltetrahydrofolate. L-Methionyl-tRNA + 10-Formyltetrahydrofolate <=> Tetrahydrofolate + N-Formylmethionyl-tRNA (R03940, EC 2.1.2.9). Catalysed by methionyl-tRNA formyltransferase: BIU88_03430.
  Tetrahydrofolate <=> 5,10-Methenyltetrahydrofolate. 5'-Phosphoribosylglycinamide + 5,10-Methenyltetrahydrofolate + H2O <=> 5'-Phosphoribosyl-N-formylglycinamide + Tetrahydrofolate (R04326, EC 2.1.2.2). Catalysed by phosphoribosylglycinamide formyltransferase 1: BIU88_01505.
  L-Methionine <=> Methanethiol. O-Acetyl-L-homoserine + Methanethiol <=> L-Methionine + Acetate (R00651, EC 2.5.1.49). Catalysed by O-acetylhomoserine (thiol)-lyase: BIU88_07980.
  Adenylyl sulfate <=> P1,P4-Bis(5'-adenosyl)tetraphosphate. Adenylyl sulfate + ATP <=> Sulfate + P1,P4-Bis(5'-adenosyl)tetraphosphate (R01618, EC 2.7.7.53). Catalysed by ATP adenylyltransferase: BIU88_07330.
  Adenosine <=> Adenine. Adenosine + Orthophosphate <=> Adenine + alpha-D-Ribose 1-phosphate (R01561, EC 2.4.2.1). Catalysed by purine-nucleoside phosphorylase: BIU88_01900; purine-nucleoside/S-methyl-5'-thioadenosine phosphorylase / adenosine deaminase: BIU88_12510.
  AMP <=> Adenine. AMP + Diphosphate <=> Adenine + 5-Phospho-alpha-D-ribose 1-diphosphate (R00190, EC 2.4.2.7). Catalysed by adenine phosphoribosyltransferase: BIU88_01355.
  P1,P4-Bis(5'-adenosyl)tetraphosphate <=> ADP. ADP + ATP <=> Orthophosphate + P1,P4-Bis(5'-adenosyl)tetraphosphate (R00126, EC 2.7.7.53). Catalysed by ATP adenylyltransferase: BIU88_07330.
  dADP <=> dAMP. ATP + dAMP <=> ADP + dADP (R01547, EC 2.7.4.3). Catalysed by adenylate kinase: BIU88_05155.
  dAMP <=> Deoxyadenosine. dAMP + H2O <=> Deoxyadenosine + Orthophosphate (R02088, EC 3.1.3.5). Catalysed by 5'/3'-nucleotidase: BIU88_02905.
  Deoxyadenosine <=> Adenine. Deoxyadenosine + Orthophosphate <=> Adenine + 2-Deoxy-D-ribose 1-phosphate (R02557, EC 2.4.2.1). Catalysed by purine-nucleoside phosphorylase: BIU88_01900.
  Cob(I)yrinate a,c diamide <=> Adenosyl cobyrinate a,c diamide. Cob(I)yrinate a,c diamide + ATP <=> Adenosyl cobyrinate a,c diamide + Triphosphate (R05220, EC 2.5.1.17). Catalysed by cob(I)alamin adenosyltransferase: BIU88_04960.
  Phytyl diphosphate <=> Geranylgeranyl diphosphate. Geranylgeranyl diphosphate + 3 H+ + 3 NADPH <=> Phytyl diphosphate + 3 NADP+ (R02063, EC 1.3.1.83). Catalysed by geranylgeranyl diphosphate/geranylgeranyl-bacteriochlorophyllide a reductase: BIU88_11310.
  1-(5'-Phosphoribosyl)-5-amino-4-imidazolecarboxamide <=> 5-Amino-4-imidazolecarboxyamide. 1-(5'-Phosphoribosyl)-5-amino-4-imidazolecarboxamide + Diphosphate <=> 5-Amino-4-imidazolecarboxyamide + 5-Phospho-alpha-D-ribose 1-diphosphate (R04378, EC 2.4.2.7). Catalysed by adenine phosphoribosyltransferase: BIU88_01355.
  Hypoxanthine <=> Deoxyinosine. Deoxyinosine + Orthophosphate <=> Hypoxanthine + 2-Deoxy-D-ribose 1-phosphate (R02748, EC 2.4.2.1). Catalysed by purine-nucleoside phosphorylase: BIU88_01900.
  IMP <=> Hypoxanthine. IMP + Diphosphate <=> Hypoxanthine + 5-Phospho-alpha-D-ribose 1-diphosphate (R01132, EC 2.4.2.8). Catalysed by hypoxanthine phosphoribosyltransferase: BIU88_03140.
  all-trans-Neurosporene <=> Chloroxanthin. all-trans-Neurosporene + H2O <=> Chloroxanthin (R07532, EC 4.2.1.131). Catalysed by carotenoid 1,2-hydratase: BIU88_01405.
  Spheroidene <=> Hydroxyspheroidene. Spheroidene + H2O <=> Hydroxyspheroidene (R07536, EC 4.2.1.131). Catalysed by carotenoid 1,2-hydratase: BIU88_01405.
  Spheroidenone <=> Hydroxyspheroidenone. Spheroidenone + H2O <=> Hydroxyspheroidenone (R07539, EC 4.2.1.131). Catalysed by carotenoid 1,2-hydratase: BIU88_01405.
  Dimethylallyl diphosphate <=> tRNA containing 6-isopentenyladenosine. Dimethylallyl diphosphate + tRNA adenine <=> Diphosphate + tRNA containing 6-isopentenyladenosine (R01122, EC 2.5.1.75). Catalysed by tRNA dimethylallyltransferase: BIU88_06230.
  D-Fructose <=> D-Fructose 6-phosphate. ATP + D-Fructose <=> ADP + D-Fructose 6-phosphate (R00760, EC 2.7.1.4). Catalysed by fructokinase: BIU88_12770.
  D-Fructose 1-phosphate <=> Glycerone phosphate. D-Fructose 1-phosphate <=> Glycerone phosphate + D-Glyceraldehyde (R02568, EC 4.1.2.13). Catalysed by fructose-bisphosphate aldolase, class II: BIU88_05845.
  D-Fructose <=> D-Fructose 1-phosphate. Protein N(pi)-phospho-L-histidine + D-Fructose <=> Protein histidine + D-Fructose 1-phosphate (R03232, EC 2.7.1.202). Catalysed by fructose PTS system EIIA component: BIU88_01035.
  beta-D-Glucose <=> beta-D-Glucose 6-phosphate. ATP + beta-D-Glucose <=> ADP + beta-D-Glucose 6-phosphate (R01600, EC 2.7.1.2). Catalysed by glucokinase: BIU88_10775.
  CTP <=> CMP. CTP + H2O <=> CMP + Diphosphate (R00515, EC 3.6.1.-). Catalysed by nucleoside triphosphate pyrophosphatase: BIU88_06225.
  CMP <=> Cytidine. CMP + H2O <=> Cytidine + Orthophosphate (R00511, EC 3.1.3.5). Catalysed by 5'/3'-nucleotidase: BIU88_02905.
  Uracil <=> Cytosine. Cytosine + H2O <=> Uracil + Ammonia (R00974, EC 3.5.4.1). Catalysed by cytosine/creatinine deaminase: BIU88_08070.
  CDP <=> CMP. ATP + CMP <=> ADP + CDP (R00512, EC 2.7.4.25). Catalysed by CMP/dCMP kinase: BIU88_01320.
  dUDP <=> dUMP. ATP + dUMP <=> ADP + dUDP (R02098, EC 2.7.4.9). Catalysed by dTMP kinase: BIU88_04255.
  dUMP <=> dCMP. dCMP + H2O <=> dUMP + Ammonia (R01663, EC 3.5.4.12). Catalysed by dCMP deaminase: BIU88_07395.
  L-Lysine <=> (3S)-3,6-Diaminohexanoate (R00461, EC 5.4.3.2). Catalysed by lysine 2,3-aminomutase: BIU88_10015.
  L-Serine <=> L-Cysteine. L-Serine + Hydrogen sulfide <=> L-Cysteine + H2O (R00891, EC 4.2.1.22). Catalysed by cystathionine beta-synthase: BIU88_10440.
  L-Serine <=> 5,10-Methylenetetrahydromethanopterin. L-Serine + 5,6,7,8-Tetrahydromethanopterin <=> 5,10-Methylenetetrahydromethanopterin + Glycine + H2O (R09099, EC 2.1.2.1). Catalysed by glycine hydroxymethyltransferase: glyA.
  N-Acetyl-D-glucosamine <=> N-Acetyl-alpha-D-glucosamine 1-phosphate. N-Acetyl-D-glucosamine + ATP <=> N-Acetyl-alpha-D-glucosamine 1-phosphate + ADP (R08968, EC 2.7.1.162, 2.7.1.-). Catalysed by N-acetylmuramate 1-kinase: BIU88_11035.
  Chitobiose <=> N-Acetyl-D-glucosamine. Chitobiose + H2O <=> 2 N-Acetyl-D-glucosamine (R00022, EC 3.2.1.52). Catalysed by beta-N-acetylhexosaminidase: BIU88_11545, BIU88_11830.
  Uroporphyrinogen I <=> Coproporphyrinogen I. Uroporphyrinogen I <=> Coproporphyrinogen I + 4 CO2 (R04972, EC 4.1.1.37). Catalysed by uroporphyrinogen decarboxylase: BIU88_10925.
  Protoporphyrin <=> Magnesium protoporphyrin. ATP + Protoporphyrin + Magnesium cation + H2O <=> ADP + Orthophosphate + Magnesium protoporphyrin + 2 H+ (R03877, EC 6.6.1.1). Catalysed by magnesium chelatase subunit H: BIU88_04420, BIU88_10585, BIU88_10595; magnesium chelatase subunit D: BIU88_04415; magnesium chelatase subunit I: BIU88_04410, BIU88_09335.
  Magnesium protoporphyrin <=> Magnesium protoporphyrin monomethyl ester. S-Adenosyl-L-methionine + Magnesium protoporphyrin <=> S-Adenosyl-L-homocysteine + Magnesium protoporphyrin monomethyl ester (R04237, EC 2.1.1.11). Catalysed by magnesium-protoporphyrin O-methyltransferase: BIU88_10600.
  Divinylprotochlorophyllide <=> Protochlorophyllide. Divinylprotochlorophyllide + 2 H+ <=> Protochlorophyllide (R06271). Catalysed by divinyl protochlorophyllide a 8-vinyl-reductase: BIU88_10810.
  Chlorophyllide <=> Chlorophyll a. Chlorophyllide + Phytyl diphosphate <=> Chlorophyll a + Diphosphate (R06284, EC 2.5.1.62). Catalysed by chlorophyll/bacteriochlorophyll a synthase: BIU88_02640, BIU88_04600.
  Protochlorophyllide <=> Chlorophyllide. Chlorophyllide + Oxidized ferredoxin + 2 ADP + 2 Orthophosphate <=> Protochlorophyllide + Reduced ferredoxin + 2 ATP + 2 H2O (R06282, EC 1.3.7.7). Catalysed by light-independent protochlorophyllide reductase subunit L: BIU88_11990; light-independent protochlorophyllide reductase subunit N: BIU88_12000; light-independent protochlorophyllide reductase subunit B: BIU88_11995.
  Divinylprotochlorophyllide <=> Protochlorophyllide. Divinylprotochlorophyllide + NADPH + H+ <=> Protochlorophyllide + NADP+ (R06896, EC 1.3.1.75). Catalysed by divinyl chlorophyllide a 8-vinyl-reductase: BIU88_05785.
  Hydroxyproline <=> L-1-Pyrroline-3-hydroxy-5-carboxylate. Hydroxyproline + NAD+ <=> L-1-Pyrroline-3-hydroxy-5-carboxylate + NADH + H+ (R03291, EC 1.5.1.2). Catalysed by pyrroline-5-carboxylate reductase: BIU88_11475.
  Hydroxyproline <=> L-1-Pyrroline-3-hydroxy-5-carboxylate. Hydroxyproline + NADP+ <=> L-1-Pyrroline-3-hydroxy-5-carboxylate + NADPH + H+ (R03293, EC 1.5.1.2). Catalysed by pyrroline-5-carboxylate reductase: BIU88_11475.
  UMP <=> UTP. UTP + H2O <=> UMP + Diphosphate (R00662, EC 3.6.1.-). Catalysed by nucleoside triphosphate pyrophosphatase: BIU88_06225.
  UMP <=> Uridine. UMP + H2O <=> Uridine + Orthophosphate (R00963, EC 3.1.3.5). Catalysed by 5'/3'-nucleotidase: BIU88_02905.
  Thiamin diphosphate <=> Thiamin monophosphate. Thiamin diphosphate + H2O <=> Thiamin monophosphate + Orthophosphate (R00615, EC 3.6.1.-). Catalysed by ribosome biogenesis GTPase / thiamine phosphate phosphatase: BIU88_02805.
  Thiamin diphosphate <=> Thiamin triphosphate. Thiamin diphosphate + ADP <=> Thiamin triphosphate + AMP (R11319, EC 2.7.4.3). Catalysed by adenylate kinase: BIU88_05155.
  Inositol 1-phosphate <=> myo-Inositol. Inositol 1-phosphate + H2O <=> myo-Inositol + Orthophosphate (R01185, EC 3.1.3.25). Catalysed by myo-inositol-1(or 4)-monophosphatase: BIU88_02385.
  Triacylated phosphatidyl-myo-inositol monomannoside <=> Triacylated phosphatidyl-myo-inositol dimannoside. GDP-D-mannose + Triacylated phosphatidyl-myo-inositol monomannoside <=> GDP + Triacylated phosphatidyl-myo-inositol dimannoside (R12041, EC 2.4.1.346). Catalysed by phosphatidyl-myo-inositol dimannoside synthase: BIU88_00955.
  Phosphatidyl-myo-inositol monomannoside <=> Phosphatidyl-myo-inositol dimannoside. GDP-D-mannose + Phosphatidyl-myo-inositol monomannoside <=> GDP + Phosphatidyl-myo-inositol dimannoside (R12040, EC 2.4.1.346). Catalysed by phosphatidyl-myo-inositol dimannoside synthase: BIU88_00955.
  2-Polyprenyl-6-methoxy-1,4-benzoquinone <=> 2-Polyprenyl-3-methyl-6-methoxy-1,4-benzoquinone. 2-Polyprenyl-6-methoxy-1,4-benzoquinone + S-Adenosyl-L-methionine <=> 2-Polyprenyl-3-methyl-6-methoxy-1,4-benzoquinone + S-Adenosyl-L-homocysteine (R08774). Catalysed by demethylmenaquinone methyltransferase / 2-methoxy-6-polyprenyl-1,4-benzoquinol methylase: BIU88_09085.
  Links Ubiquinol and Ubiquinone. 2 Ubiquinol + Oxygen + 4 H+ <=> 2 Ubiquinone + 2 H2O + 4 H+ (R11325, EC 7.1.1.7). Catalysed by cytochrome bd ubiquinol oxidase subunit I: BIU88_01845; cytochrome bd ubiquinol oxidase subunit II: BIU88_01840.
  meso-2,6-Diaminoheptanedioate <=> UDP-N-acetylmuramoyl-L-alanyl-gamma-D-glutamyl-meso-2,6-diaminopimelate. ATP + UDP-N-acetylmuramoyl-L-alanyl-D-glutamate + meso-2,6-Diaminoheptanedioate <=> ADP + Orthophosphate + UDP-N-acetylmuramoyl-L-alanyl-gamma-D-glutamyl-meso-2,6-diaminopimelate (R02788, EC 6.3.2.13). Catalysed by UDP-N-acetylmuramoyl-L-alanyl-D-glutamate--2,6-diaminopimelate ligase: BIU88_12580.
  UDP-N-acetylmuramoyl-L-alanyl-gamma-D-glutamyl-meso-2,6-diaminopimelate <=> UDP-N-acetylmuramoyl-L-alanyl-D-glutamyl-6-carboxy-L-lysyl-D-alanyl-D-alanine. ATP + UDP-N-acetylmuramoyl-L-alanyl-gamma-D-glutamyl-meso-2,6-diaminopimelate + D-Alanyl-D-alanine <=> ADP + Orthophosphate + UDP-N-acetylmuramoyl-L-alanyl-D-glutamyl-6-carboxy-L-lysyl-D-alanyl-D-alanine (R04617, EC 6.3.2.10). Catalysed by UDP-N-acetylmuramoyl-tripeptide--D-alanyl-D-alanine ligase: BIU88_12575.
  UDP-N-acetylmuramoyl-L-alanyl-D-glutamyl-6-carboxy-L-lysyl-D-alanyl-D-alanine <=> Undecaprenyl-diphospho-N-acetylmuramoyl-L-alanyl-D-glutamyl-meso-2,6-diaminopimeloyl-D-alanyl-D-alanine. UDP-N-acetylmuramoyl-L-alanyl-D-glutamyl-6-carboxy-L-lysyl-D-alanyl-D-alanine + di-trans,poly-cis-Undecaprenyl phosphate <=> UMP + Undecaprenyl-diphospho-N-acetylmuramoyl-L-alanyl-D-glutamyl-meso-2,6-diaminopimeloyl-D-alanyl-D-alanine (R05630, EC 2.7.8.13). Catalysed by phospho-N-acetylmuramoyl-pentapeptide-transferase: BIU88_12570.
